De Novo Triacylglycerol Biosynthesis TG(a-21:0/a-15:0/i-12:0) (SMP0103213, PW104253)

Organism: Mus musculus
Category: Metabolic
Propagated by homology from PW039191

Summary
A triglyceride (TG, triacylglycerol, TAG, or triacylglyceride) is an ester derived from glycerol and three fatty acids. Triglycerides are the main constituents of body fat in humans and other animals, as well as vegetable fat. They are also present in the blood to enable the bidirectional transference of adipose fat and blood glucose from the liver, and are a major component of human skin oils (Wikipedia). De novo biosynthesis of triglycerides is also known as the phosphatidic acid pathway, and it is mainly associated with the liver and adipose tissue. All membrane-localized enzymes are coloured dark green in the image. First, dihydroxyacetone phosphate (or glycerone phosphate) from glycolysis is used by the cytosolic enzyme glycerol-3-phosphate dehydrogenase [NAD(+)] to synthesize sn-glycerol 3-phosphate. Second, the mitochondrial outer membrane enzyme glycerol-3-phosphate acyltransferase esterifies an acyl-group to the sn-1 position of sn-glycerol 3-phosphate to form 1-acyl-sn-glycerol 3-phosphate (lysophosphatidic acid or LPA). The next three steps are localized to the endoplasmic reticulum membrane. The enzyme 1-acyl-sn-glycerol-3-phosphate acyltransferase converts LPA into phosphatidic acid (1,2-diacyl-sn-glycerol 3-phosphate) by esterifying an acyl-group to the sn-2 position of the glycerol backbone. Next, magnesium-dependent phosphatidate phosphatase catalyzes the conversion of phosphatidic acid into diacylglycerol. Last, the enzyme diacylglycerol O-acyltransferase synthesizes triacylglycerol from diacylglycerol and a fatty acyl-CoA.

Reactions
1. NADH + Dihydroxyacetone phosphate + Hydrogen Ion => NAD + Glycerol 3-phosphate; enzyme: Glycerol-3-phosphate dehydrogenase [NAD(+)], cytoplasmic (Gpd1)
2. Anteisoheneicosanoyl-CoA + Glycerol 3-phosphate => Coenzyme A + LPA(a-21:0/0:0); enzyme: Glycerol-3-phosphate acyltransferase 1, mitochondrial (Gpam)
3. Transport: LPA(a-21:0/0:0) [Mitochondrial Outer Membrane] => LPA(a-21:0/0:0) [Endoplasmic Reticulum Membrane]
4. Anteisopentadecanoyl-CoA + LPA(a-21:0/0:0) => Coenzyme A + PA(a-21:0/a-15:0); enzyme: 1-acyl-sn-glycerol-3-phosphate acyltransferase beta (Agpat2)
5. Water + PA(a-21:0/a-15:0) => DG(a-21:0/a-15:0/0:0) + Phosphate; enzyme: Phosphatidate phosphatase LPIN1 (Lpin1)
6. DG(a-21:0/a-15:0/0:0) + Isododecanoyl-CoA => Coenzyme A + TG(a-21:0/a-15:0/i-12:0); enzyme: Diacylglycerol O-acyltransferase 1 (Dgat1)

Linked pathways
Glycolysis via Dihydroxyacetone phosphate

Proteins
Diacylglycerol O-acyltransferase 1 (Dgat1, Q9Z2A7); Glycerol-3-phosphate acyltransferase 1, mitochondrial (Gpam, Q61586); Phosphatidate phosphatase LPIN1 (Lpin1, Q91ZP3); 1-acyl-sn-glycerol-3-phosphate acyltransferase beta (Agpat2, Q8K3K7); Glycerol-3-phosphate dehydrogenase [NAD(+)], cytoplasmic (Gpd1, P13707)

Metabolites
Anteisoheneicosanoyl-CoA; Anteisopentadecanoyl-CoA; Coenzyme A; DG(a-21:0/a-15:0/0:0); Dihydroxyacetone phosphate; Glycerol 3-phosphate; Hydrogen Ion; Isododecanoyl-CoA; LPA(a-21:0/0:0); NAD; NADH; PA(a-21:0/a-15:0); Phosphate; TG(a-21:0/a-15:0/i-12:0); Water

References
PMID 8944226